One subsystem of Lactobacillus gasseri strain 505 (Tjmoutinho/Lactobacillus), a genome-scale metabolic model of Lactobacillus gasseri: 3 reactions and 2 genes.
The model file names no subsystems; reactions are grouped by the subsystem or pathway that their identifiers have in BiGG, VMH, KEGG or MetaCyc, so a group may be only a fragment of its pathway.

1. glutamate racemase, EC 5.1.1.3
   L-Glutamate <-> D-Glutamate  (cytosol)
   Genes: 1596__SBML_DOT&SBML_DOT__peg_._821

2. UDP-N-acetylmuramoyl-L-alanine:D-glutamate ligase(ADP-forming), EC 6.3.2.9
   ATP + D-Glutamate + UDP-N-acetylmuramoyl-L-alanine -> ADP + Phosphate + H+ + UDP-N-acetylmuramoyl-L-alanyl-D-glutamate  (cytosol)
   Genes: 1596__SBML_DOT&SBML_DOT__peg_._451

3. UDP-N-acetylmuramate:L-alanine ligase (ADP-forming), EC 6.3.2.8
   ATP + L-Alanine + UDP-MurNAc -> ADP + Phosphate + H+ + UDP-N-acetylmuramoyl-L-alanine  (cytosol)

Genes: 1596__SBML_DOT&SBML_DOT__peg_._451, 1596__SBML_DOT&SBML_DOT__peg_._821

Subsystem: D-Glutamine and D-glutamate metabolism